One subsystem of AGORA 1.03 Campylobacter hyointestinalis subsp. hyointestinalis LMG 9260, a genome-scale metabolic model of Campylobacter hyointestinalis subsp. hyointestinalis LMG 9260: 4 reactions and 5 genes.

reaction | equation | compartment | EC | gene rule | PMID
3, 4-Dihydroxyphenylethyleneglycol:NAD+ Oxidoreductase | 3,4-Dihydroxymandelaldehyde + H+ + NADH <=> 3,4-Dihydroxyphenylethyleneglycol + NAD+ | cytosol | 1.1.1.1 | g.240203.CDS.456 | -
prephenate dehydrogenase | NAD+ + Prephenate => 3-(4-hydroxyphenyl)pyruvate + CO2 + NADH | cytosol | 1.3.1.12 | g.240203.CDS.131 | -
Tyrosine Transaminase | 2-Oxoglutarate + L-tyrosine <=> 3-(4-hydroxyphenyl)pyruvate + L-glutamate(1-) | cytosol | 2.6.1.1, 2.6.1.5, 2.6.1.57 | (g.240203.CDS.513 or g.240203.CDS.530) or (g.240203.CDS.248 and g.240203.CDS.248) | -
PrephenateNADP+ oxidoreductase(decarboxylating) | NADP+ + Prephenate => 3-(4-hydroxyphenyl)pyruvate + CO2 + NADPH | cytosol | 1.3.1.13 | g.240203.CDS.131 | -

Subsystem: Tyrosine metabolism